A KEGG organism pathway
Organism: Yersinia pseudotuberculosis PB1/+ (serotype 1B) (Prokaryotes > Bacteria > Enterobacteria > Yersinia) (part 2 of 2)
Derived from the reference map by orthology, which does not show that the pathway is active here.

Reaction sequence 10
2. Carbamoyl phosphate => N-Carbamoyl-L-aspartate. Carbamoyl phosphate + L-Aspartate <=> Orthophosphate + N-Carbamoyl-L-aspartate (R01397, EC 2.1.3.2). Catalysed by aspartate carbamoyltransferase catalytic subunit: YPTS_3717; aspartate carbamoyltransferase regulatory subunit: YPTS_3718.
3. N-Carbamoyl-L-aspartate => (S)-Dihydroorotate. (S)-Dihydroorotate + H2O <=> N-Carbamoyl-L-aspartate (R01993, EC 3.5.2.3). Catalysed by dihydroorotase: YPTS_2570.
4. (S)-Dihydroorotate => Orotate. (S)-Dihydroorotate + Quinone <=> Orotate + Hydroquinone (R01868, EC 1.3.5.2). Catalysed by dihydroorotate dehydrogenase: YPTS_1543.
5. Orotate + 5-Phospho-alpha-D-ribose 1-diphosphate => Orotidine 5'-phosphate. Orotidine 5'-phosphate + Diphosphate <=> Orotate + 5-Phospho-alpha-D-ribose 1-diphosphate (R01870, EC 2.4.2.10). Catalysed by orotate phosphoribosyltransferase: YPTS_0044.
6. Orotidine 5'-phosphate => UMP. Orotidine 5'-phosphate <=> UMP + CO2 (R00965, EC 4.1.1.23). Catalysed by orotidine-5'-phosphate decarboxylase: YPTS_2219.

Reaction sequence 11
1. UMP <=> UDP. ATP + UMP <=> ADP + UDP (R00158, EC 2.7.4.22). Catalysed by uridylate kinase: YPTS_3121.
2. UDP <=> UTP. ATP + UDP <=> ADP + UTP (R00156, EC 2.7.4.6). Catalysed by nucleoside-diphosphate kinase: YPTS_2954.
3. UTP => CTP. ATP + UTP + Ammonia <=> ADP + Orthophosphate + CTP (R00571, EC 6.3.4.2). Catalysed by CTP synthase: YPTS_0787. Alternatively: ATP + UTP + L-Glutamine + H2O <=> ADP + Orthophosphate + CTP + L-Glutamate (R00573, EC 6.3.4.2). Catalysed by CTP synthase: YPTS_0787.
4. CTP <=> CDP. ATP + CDP <=> ADP + CTP (R00570, EC 2.7.4.6). Catalysed by nucleoside-diphosphate kinase: YPTS_2954.

Reaction sequence 12
1. L-Aspartate => Iminoaspartate. L-Aspartate + Oxygen <=> Iminoaspartate + Hydrogen peroxide (R00481, EC 1.4.3.16). Catalysed by L-aspartate oxidase: YPTS_3009.
2. Iminoaspartate => Quinolinate. Quinolinate + 2 H2O + Orthophosphate <=> Iminoaspartate + Glycerone phosphate (R04292, EC 2.5.1.72). Catalysed by quinolinate synthase: YPTS_1239.
3. Quinolinate => Nicotinate D-ribonucleotide. Nicotinate D-ribonucleotide + Diphosphate + CO2 <=> Quinolinate + 5-Phospho-alpha-D-ribose 1-diphosphate (R03348, EC 2.4.2.19). Catalysed by nicotinate-nucleotide pyrophosphorylase (carboxylating): YPTS_0737.
4. Nicotinate D-ribonucleotide => Deamino-NAD+. ATP + Nicotinate D-ribonucleotide <=> Diphosphate + Deamino-NAD+ (R03005, EC 2.7.7.18). Catalysed by nicotinate-nucleotide adenylyltransferase: YPTS_1157.
5. Deamino-NAD+ => NAD+. ATP + Deamino-NAD+ + L-Glutamine + H2O <=> AMP + Diphosphate + NAD+ + L-Glutamate (R00257, EC 6.3.5.1). Catalysed by NAD+ synthase (glutamine-hydrolysing): YPTS_2982.

Reaction sequence 13
1. L-Valine <=> 3-Methyl-2-oxobutanoic acid. L-Valine + 2-Oxoglutarate <=> 3-Methyl-2-oxobutanoic acid + L-Glutamate (R01214, EC 2.6.1.42). Catalysed by branched-chain amino acid aminotransferase: YPTS_0145.
2. 3-Methyl-2-oxobutanoic acid => 2-Dehydropantoate. 5,10-Methylenetetrahydrofolate + 3-Methyl-2-oxobutanoic acid + H2O <=> Tetrahydrofolate + 2-Dehydropantoate (R01226, EC 2.1.2.11). Catalysed by 3-methyl-2-oxobutanoate hydroxymethyltransferase: YPTS_0761.
3. 2-Dehydropantoate => (R)-Pantoate. (R)-Pantoate + NADP+ <=> 2-Dehydropantoate + NADPH + H+ (R02472, EC 1.1.1.169). Catalysed by 2-dehydropantoate 2-reductase: YPTS_0986.
4. New starting compound: L-Aspartate => beta-Alanine. L-Aspartate <=> beta-Alanine + CO2 (R00489, EC 4.1.1.11). Catalysed by aspartate 1-decarboxylase: YPTS_0759.
5. (R)-Pantoate + beta-Alanine => Pantothenate. ATP + (R)-Pantoate + beta-Alanine <=> AMP + Diphosphate + Pantothenate (R02473, EC 6.3.2.1). Catalysed by pantoate--beta-alanine ligase: YPTS_0760.

Reaction sequence 14
1. Pantothenate => D-4'-Phosphopantothenate. ATP + Pantothenate <=> ADP + D-4'-Phosphopantothenate (R03018, EC 2.7.1.33). Catalysed by type I pantothenate kinase: YPTS_0292.
2. D-4'-Phosphopantothenate => (R)-4'-Phosphopantothenoyl-L-cysteine. CTP + D-4'-Phosphopantothenate + L-Cysteine <=> CMP + Diphosphate + (R)-4'-Phosphopantothenoyl-L-cysteine (R04231, EC 6.3.2.5). Catalysed by phosphopantothenoylcysteine decarboxylase / phosphopantothenate---cysteine ligase: YPTS_0047.
3. (R)-4'-Phosphopantothenoyl-L-cysteine => Pantetheine 4'-phosphate. (R)-4'-Phosphopantothenoyl-L-cysteine <=> Pantetheine 4'-phosphate + CO2 (R03269, EC 4.1.1.36). Catalysed by phosphopantothenoylcysteine decarboxylase / phosphopantothenate---cysteine ligase: YPTS_0047.
4. Pantetheine 4'-phosphate => Dephospho-CoA. ATP + Pantetheine 4'-phosphate <=> Diphosphate + Dephospho-CoA (R03035, EC 2.7.7.3). Catalysed by pantetheine-phosphate adenylyltransferase: YPTS_0052.
5. Dephospho-CoA => CoA. ATP + Dephospho-CoA <=> ADP + CoA (R00130, EC 2.7.1.24). Catalysed by dephospho-CoA kinase: YPTS_0730.

Reaction sequence 15
1. Pimeloyl-[acyl-carrier protein] => 8-Amino-7-oxononanoate. Pimeloyl-[acyl-carrier protein] + L-Alanine <=> 8-Amino-7-oxononanoate + Acyl-carrier protein + CO2 (R10124, EC 2.3.1.47). Catalysed by 8-amino-7-oxononanoate synthase: YPTS_1262.
2. New starting compound: Pimeloyl-CoA => 8-Amino-7-oxononanoate. Pimeloyl-CoA + L-Alanine <=> 8-Amino-7-oxononanoate + CoA + CO2 (R03210, EC 2.3.1.47). Catalysed by 8-amino-7-oxononanoate synthase: YPTS_1262.
3. 8-Amino-7-oxononanoate => 7,8-Diaminononanoate. S-Adenosyl-L-methionine + 8-Amino-7-oxononanoate <=> S-Adenosyl-4-methylthio-2-oxobutanoate + 7,8-Diaminononanoate (R03231, EC 2.6.1.62). Catalysed by adenosylmethionine---8-amino-7-oxononanoate aminotransferase: YPTS_1260.
4. 7,8-Diaminononanoate => Dethiobiotin. ATP + 7,8-Diaminononanoate + CO2 <=> ADP + Orthophosphate + Dethiobiotin (R03182, EC 6.3.3.3). Catalysed by dethiobiotin synthetase: YPTS_1264, YPTS_2262.
5. Dethiobiotin => Biotin. Dethiobiotin + Sulfur donor + 2 S-Adenosyl-L-methionine + 2 e- + 2 H+ <=> Biotin + 2 L-Methionine + 2 5'-Deoxyadenosine (R01078, EC 2.8.1.6). Catalysed by biotin synthase: YPTS_1261.

Reaction sequence 16
1. GTP => (8S)-3',8-Cyclo-7,8-dihydroguanosine 5'-triphosphate. GTP + S-Adenosyl-L-methionine + Reduced acceptor <=> (8S)-3',8-Cyclo-7,8-dihydroguanosine 5'-triphosphate + 5'-Deoxyadenosine + L-Methionine + Acceptor (R09394, EC 4.1.99.22). Catalysed by GTP 3',8-cyclase: YPTS_1270.
2. (8S)-3',8-Cyclo-7,8-dihydroguanosine 5'-triphosphate => Precursor Z. (8S)-3',8-Cyclo-7,8-dihydroguanosine 5'-triphosphate + H2O <=> Precursor Z + Diphosphate (R11372, EC 4.6.1.17). Catalysed by cyclic pyranopterin monophosphate synthase: YPTS_1271.
3. Precursor Z => Molybdopterin. Precursor Z + 2 Thiocarboxy-[sulfur-carrier protein] <=> Molybdopterin + 2 Sulfur-carrier protein (R09395, EC 2.8.1.12). Catalysed by molybdopterin synthase catalytic subunit: YPTS_1273.
4. Molybdopterin => Adenylated molybdopterin. ATP + Molybdopterin <=> Diphosphate + Adenylated molybdopterin (R09726, EC 2.7.7.75). Catalysed by molybdopterin adenylyltransferase: YPTS_0631.
5. Adenylated molybdopterin => Molybdoenzyme molybdenum cofactor. Adenylated molybdopterin + Molybdate <=> Molybdoenzyme molybdenum cofactor + AMP + H2O (R09735, EC 2.10.1.1). Catalysed by molybdopterin molybdotransferase: YPTS_1619.

Reaction sequence 17
1. IMP => N6-(1,2-Dicarboxyethyl)-AMP. GTP + IMP + L-Aspartate <=> GDP + Orthophosphate + N6-(1,2-Dicarboxyethyl)-AMP (R01135, EC 6.3.4.4). Catalysed by adenylosuccinate synthase: YPTS_0459.
2. N6-(1,2-Dicarboxyethyl)-AMP => AMP. N6-(1,2-Dicarboxyethyl)-AMP <=> Fumarate + AMP (R01083, EC 4.3.2.2). Catalysed by adenylosuccinate lyase: YPTS_2515.
3. AMP => ADP. ATP + AMP <=> 2 ADP (R00127, EC 2.7.4.3). Catalysed by adenylate kinase: YPTS_1039.
4. ADP => ATP. ATP + NDP <=> ADP + Nucleoside triphosphate (R00331, EC 2.7.4.6). Catalysed by nucleoside-diphosphate kinase: YPTS_2954.

Reaction sequence 18
1. Octanoyl-[acp] => [Lipoyl-carrier protein E2]-N6-octanoyl-L-lysine. Octanoyl-[acp] + Lipoyl-carrier protein E2 <=> [Lipoyl-carrier protein E2]-N6-octanoyl-L-lysine + Acyl-carrier protein (R12427, EC 2.3.1.181). Catalysed by lipoyl(octanoyl) transferase: YPTS_1149.
2. [Lipoyl-carrier protein E2]-N6-octanoyl-L-lysine => Enzyme N6-(dihydrolipoyl)lysine. [Lipoyl-carrier protein E2]-N6-octanoyl-L-lysine + [Fe-S] cluster scaffold protein carrying a [4Fe-4S]2+ cluster + 2 S-Adenosyl-L-methionine + 2 Reduced [2Fe-2S] ferredoxin + 8 H+ <=> Enzyme N6-(dihydrolipoyl)lysine + [Fe-S] cluster scaffold protein + 2 Hydrogen sulfide + 4 Fe2+ + 2 L-Methionine + 2 5'-Deoxyadenosine + 2 Oxidized [2Fe-2S] ferredoxin (R12423, EC 2.8.1.8). Catalysed by lipoyl synthase: YPTS_1148.
3. From the substrate of step 1: Octanoyl-[acp] => [Glycine cleavage system H]-N6-octanoyl-L-lysine. Octanoyl-[acp] + Glycine cleavage system H <=> [Glycine cleavage system H]-N6-octanoyl-L-lysine + Acyl-carrier protein (R12428, EC 2.3.1.181). Catalysed by lipoyl(octanoyl) transferase: YPTS_1149.
4. [Glycine cleavage system H]-N6-octanoyl-L-lysine => Dihydrolipoylprotein. [Glycine cleavage system H]-N6-octanoyl-L-lysine + [Fe-S] cluster scaffold protein carrying a [4Fe-4S]2+ cluster + 2 S-Adenosyl-L-methionine + 2 Reduced [2Fe-2S] ferredoxin + 8 H+ <=> Dihydrolipoylprotein + [Fe-S] cluster scaffold protein + 2 Hydrogen sulfide + 4 Fe2+ + 2 L-Methionine + 2 5'-Deoxyadenosine + 2 Oxidized [2Fe-2S] ferredoxin (R12424, EC 2.8.1.8). Catalysed by lipoyl synthase: YPTS_1148.

Reaction sequence 19
1. L-Glutamate => gamma-L-Glutamyl-L-cysteine. ATP + L-Glutamate + L-Cysteine <=> ADP + Orthophosphate + gamma-L-Glutamyl-L-cysteine (R00894, EC 6.3.2.2). Catalysed by glutamate---cysteine ligase: YPTS_0865.
2. gamma-L-Glutamyl-L-cysteine => Glutathione. ATP + gamma-L-Glutamyl-L-cysteine + Glycine <=> ADP + Orthophosphate + Glutathione (R00497, EC 6.3.2.3). Catalysed by glutathione synthase: YPTS_3340.

Reaction sequence 20 (genes listed for only part of it)
1. Malonyl-[acyl-carrier protein] => Malonyl-[acp] methyl ester. S-Adenosyl-L-methionine + Malonyl-[acyl-carrier protein] <=> S-Adenosyl-L-homocysteine + Malonyl-[acp] methyl ester (R09543, EC 2.1.1.197). Catalysed by malonyl-CoA O-methyltransferase: YPTS_1263.
2. Malonyl-[acp] methyl ester => 3-Ketoglutaryl-[acp] methyl ester. Malonyl-[acp] methyl ester + Malonyl-[acyl-carrier protein] <=> 3-Ketoglutaryl-[acp] methyl ester + CO2 + Acyl-carrier protein (R10115, EC 2.3.1.179, 2.3.1.41). Catalysed by 3-oxoacyl-[acyl-carrier-protein] synthase I: YPTS_1580, YPTS_2721; 3-oxoacyl-[acyl-carrier-protein] synthase II: YPTS_1554, YPTS_2557.
3. 3-Ketoglutaryl-[acp] methyl ester => 3-Hydroxyglutaryl-[acp] methyl ester. 3-Ketoglutaryl-[acp] methyl ester + NADPH + H+ <=> 3-Hydroxyglutaryl-[acp] methyl ester + NADP+ (R10116, EC 1.1.1.100). Catalysed by 3-oxoacyl-[acyl-carrier protein] reductase: YPTS_1581, YPTS_2559.
4. 3-Hydroxyglutaryl-[acp] methyl ester => Enoylglutaryl-[acp] methyl ester. 3-Hydroxyglutaryl-[acp] methyl ester <=> Enoylglutaryl-[acp] methyl ester + H2O (R10117, EC 4.2.1.59). Catalysed by 3-hydroxyacyl-[acyl-carrier-protein] dehydratase: YPTS_1579, YPTS_3112.
5. Enoylglutaryl-[acp] methyl ester => Glutaryl-[acp] methyl ester. Reaction R10118. No gene is listed for this step.
6. Glutaryl-[acp] methyl ester => 3-Ketopimeloyl-[acp] methyl ester. Glutaryl-[acp] methyl ester + Malonyl-[acyl-carrier protein] <=> 3-Ketopimeloyl-[acp] methyl ester + CO2 + Acyl-carrier protein (R10119, EC 2.3.1.179, 2.3.1.41). Catalysed by 3-oxoacyl-[acyl-carrier-protein] synthase I: YPTS_1580, YPTS_2721; 3-oxoacyl-[acyl-carrier-protein] synthase II: YPTS_1554, YPTS_2557.
7. 3-Ketopimeloyl-[acp] methyl ester => 3-Hydroxypimeloyl-[acp] methyl ester. 3-Ketopimeloyl-[acp] methyl ester + NADPH + H+ <=> 3-Hydroxypimeloyl-[acp] methyl ester + NADP+ (R10120, EC 1.1.1.100). Catalysed by 3-oxoacyl-[acyl-carrier protein] reductase: YPTS_1581, YPTS_2559.
8. 3-Hydroxypimeloyl-[acp] methyl ester => Enoylpimeloyl-[acp] methyl ester. 3-Hydroxypimeloyl-[acp] methyl ester <=> Enoylpimeloyl-[acp] methyl ester + H2O (R10121, EC 4.2.1.59). Catalysed by 3-hydroxyacyl-[acyl-carrier-protein] dehydratase: YPTS_1579, YPTS_3112.
9. Enoylpimeloyl-[acp] methyl ester => Pimeloyl-[acyl-carrier protein] methyl ester. Reaction R10122. No gene is listed for this step.
10. Pimeloyl-[acyl-carrier protein] methyl ester => Pimeloyl-[acyl-carrier protein]. Pimeloyl-[acyl-carrier protein] methyl ester + H2O <=> Pimeloyl-[acyl-carrier protein] + Methanol (R09725, EC 3.1.1.85). Catalysed by pimeloyl-[acyl-carrier protein] methyl ester esterase: YPTS_3967.

Reaction sequence 21 (genes listed for only part of it)
1. Tetrahydrofolate => 5,10-Methylenetetrahydrofolate. 5,10-Methylenetetrahydrofolate + Glycine + H2O <=> Tetrahydrofolate + L-Serine (R00945, EC 2.1.2.1). Catalysed by glycine hydroxymethyltransferase: YPTS_2978.
2. 5,10-Methylenetetrahydrofolate <=> 5,10-Methenyltetrahydrofolate. 5,10-Methylenetetrahydrofolate + NADP+ <=> 5,10-Methenyltetrahydrofolate + NADPH (R01220, EC 1.5.1.5). Catalysed by methylenetetrahydrofolate dehydrogenase (NADP+) / methenyltetrahydrofolate cyclohydrolase: YPTS_1085.
3. 5,10-Methenyltetrahydrofolate <=> 10-Formyltetrahydrofolate. 5,10-Methenyltetrahydrofolate + H2O <=> 10-Formyltetrahydrofolate + H+ (R01655, EC 3.5.4.9). Catalysed by methylenetetrahydrofolate dehydrogenase (NADP+) / methenyltetrahydrofolate cyclohydrolase: YPTS_1085.
4. 10-Formyltetrahydrofolate => Tetrahydrofolate. Reaction R00943. No gene is listed for this step.

Further reactions
- Cob(II)yrinate a,c diamide => Adenosyl cobyrinate a,c diamide. 2 ATP + 2 Cob(II)yrinate a,c diamide + [Reduced NADPH---hemoprotein reductase] <=> 2 Triphosphate + 2 Adenosyl cobyrinate a,c diamide + [Oxidized NADPH---hemoprotein reductase] (R12184, EC 2.5.1.17). Catalysed by cob(I)alamin adenosyltransferase: YPTS_2205.
- Coproporphyrin III => Fe-coproporphyrin III. Fe-coproporphyrin III + 2 H+ <=> Coproporphyrin III + Fe2+ (R11329, EC 4.99.1.9). Catalysed by protoporphyrin/coproporphyrin ferrochelatase: YPTS_1040.
- D-Fructose 6-phosphate => D-Mannose 6-phosphate. D-Mannose 6-phosphate <=> D-Fructose 6-phosphate (R00772, EC 5.3.1.8). Catalysed by mannose-6-phosphate isomerase: YPTS_2256.
- D-Glucose 1-phosphate => UDP-glucose. UTP + D-Glucose 1-phosphate <=> Diphosphate + UDP-glucose (R00289, EC 2.7.7.9). Catalysed by UTP--glucose-1-phosphate uridylyltransferase: YPTS_1661, YPTS_1662.
- UDP-glucose => UDP-glucuronate. UDP-glucose + H2O + 2 NAD+ <=> UDP-glucuronate + 2 NADH + 2 H+ (R00286, EC 1.1.1.22). Catalysed by UDPglucose 6-dehydrogenase: YPTS_2166.
- Thiamin monophosphate => Thiamine. Thiamin monophosphate + H2O <=> Thiamine + Orthophosphate (R02135, EC 3.1.3.1). Catalysed by alkaline phosphatase: YPTS_2298.
- 8-Amino-7-(carboxyamino)nonanoate => Dethiobiotin. 8-Amino-7-(carboxyamino)nonanoate + ATP <=> Dethiobiotin + ADP + Orthophosphate (R12934, EC 6.3.3.3). Catalysed by dethiobiotin synthetase: YPTS_1264, YPTS_2262.
- Chorismate => 4-Amino-4-deoxychorismate. Chorismate + L-Glutamine <=> 4-Amino-4-deoxychorismate + L-Glutamate (R01716, EC 2.6.1.85). Catalysed by para-aminobenzoate synthetase component II: YPTS_3925; para-aminobenzoate synthetase component I: YPTS_1773.
- 4-Amino-4-deoxychorismate => 4-Aminobenzoate. 4-Amino-4-deoxychorismate <=> 4-Aminobenzoate + Pyruvate (R05553, EC 4.1.3.38). Catalysed by 4-amino-4-deoxychorismate lyase: YPTS_2556.
- Phylloquinone => Phylloquinol. Phylloquinone + NADH + H+ <=> Phylloquinol + NAD+ (R03816, EC 1.6.5.2). Catalysed by NAD(P)H dehydrogenase (quinone): YPTS_1860; NAD(P)H dehydrogenase (quinone): YPTS_2506.
- Heme => Heme O. Heme + H2O + trans,trans-Farnesyl diphosphate <=> Heme O + Diphosphate (R07411, EC 2.5.1.141). Catalysed by heme o synthase: YPTS_0989.
- GTP => 7,8-Dihydroneopterin 3'-triphosphate. GTP + H2O <=> 7,8-Dihydroneopterin 3'-triphosphate + Formate (R00424, EC 3.5.4.16). Catalysed by GTP cyclohydrolase IA: YPTS_1630.
- 7,8-Dihydroneopterin 3'-triphosphate => 6-Pyruvoyltetrahydropterin. 7,8-Dihydroneopterin 3'-triphosphate <=> 6-Pyruvoyltetrahydropterin + Triphosphate (R04286, EC 4.2.3.12). Catalysed by 6-pyruvoyltetrahydropterin/6-carboxytetrahydropterin synthase: YPTS_0791.
- 4-Methyl-5-(2-phosphooxyethyl)thiazole + 4-Amino-5-hydroxymethyl-2-methylpyrimidine diphosphate => Thiamin monophosphate. 4-Amino-5-hydroxymethyl-2-methylpyrimidine diphosphate + 4-Methyl-5-(2-phosphooxyethyl)thiazole <=> Diphosphate + Thiamin monophosphate (R03223, EC 2.5.1.3). Catalysed by thiamine-phosphate pyrophosphorylase: YPTS_0310.
- Menaquinone => Menaquinol. Menaquinone + H+ + NADH <=> Menaquinol + NAD+ (R02964, EC 1.6.5.2). Catalysed by NAD(P)H dehydrogenase (quinone): YPTS_1860; NAD(P)H dehydrogenase (quinone): YPTS_2506.
- NAD+ => NADP+. ATP + NAD+ <=> ADP + NADP+ (R00104, EC 2.7.1.23). Catalysed by NAD+ kinase: YPTS_1217.
- Dihydrofolate <=> Folate. Dihydrofolate + NAD+ <=> Folate + NADH + H+ (R02235, EC 1.5.1.3). Catalysed by dihydrofolate reductase: YPTS_0652.
- Folate => Tetrahydrofolate. Tetrahydrofolate + 2 NAD+ <=> Folate + 2 NADH + 2 H+ (R00937, EC 1.5.1.3). Catalysed by dihydrofolate reductase: YPTS_0652.
- Tetrahydrofolate <=> THF-L-glutamate. ATP + Tetrahydrofolate + L-Glutamate <=> ADP + Orthophosphate + THF-L-glutamate (R00942, EC 6.3.2.17). Catalysed by dihydrofolate synthase / folylpolyglutamate synthase: YPTS_2710.
- Folate => Tetrahydrofolate. Tetrahydrofolate + 2 NADP+ <=> Folate + 2 NADPH + 2 H+ (R00940, EC 1.5.1.3). Catalysed by dihydrofolate reductase: YPTS_0652.
- Dihydrofolate <=> Folate. Dihydrofolate + NADP+ <=> Folate + NADPH + H+ (R02236, EC 1.5.1.3). Catalysed by dihydrofolate reductase: YPTS_0652.
- 4-Amino-5-hydroxymethyl-2-methylpyrimidine => 4-Amino-2-methyl-5-(phosphooxymethyl)pyrimidine. ATP + 4-Amino-5-hydroxymethyl-2-methylpyrimidine <=> ADP + 4-Amino-2-methyl-5-(phosphooxymethyl)pyrimidine (R03471, EC 2.7.1.49). Catalysed by hydroxymethylpyrimidine/phosphomethylpyrimidine kinase: YPTS_2930.
- Enzyme N6-(dihydrolipoyl)lysine <=> Enzyme N6-(lipoyl)lysine. Enzyme N6-(dihydrolipoyl)lysine + NAD+ <=> Enzyme N6-(lipoyl)lysine + NADH + H+ (R07618, EC 1.8.1.4). Catalysed by dihydrolipoyl dehydrogenase: YPTS_0124, YPTS_0745.
- Pyridoxal <=> Pyridoxal phosphate. ATP + Pyridoxal <=> ADP + Pyridoxal phosphate (R00174, EC 2.7.1.35). Catalysed by pyridoxine kinase: YPTS_2359.
- L-Methionine => S-Adenosyl-L-methionine. Orthophosphate + Diphosphate + S-Adenosyl-L-methionine <=> ATP + L-Methionine + H2O (R00177, EC 2.5.1.6). Catalysed by S-adenosylmethionine synthetase: YPTS_3335.
- Nicotinamide => Nicotinate. Nicotinamide + H2O <=> Nicotinate + Ammonia (R01268, EC 3.5.1.19). Catalysed by nicotinamidase/pyrazinamidase: YPTS_2149.
- Nicotinate => Nicotinate D-ribonucleotide. Nicotinate D-ribonucleotide + Diphosphate + ADP + Orthophosphate <=> Nicotinate + 5-Phospho-alpha-D-ribose 1-diphosphate + ATP + H2O + H+ (R01724, EC 6.3.4.21). Catalysed by nicotinate phosphoribosyltransferase: YPTS_1539.
- Cob(I)alamin => Cobamide coenzyme. ATP + Cob(I)alamin <=> Triphosphate + Cobamide coenzyme (R01492, EC 2.5.1.17). Catalysed by cob(I)alamin adenosyltransferase: YPTS_2205.
- Pyridoxine <=> Pyridoxine phosphate. ATP + Pyridoxine <=> ADP + Pyridoxine phosphate (R01909, EC 2.7.1.35). Catalysed by pyridoxine kinase: YPTS_2359.
- L-Cysteine => [Enzyme]-S-sulfanylcysteine. [Enzyme]-cysteine + L-Cysteine <=> [Enzyme]-S-sulfanylcysteine + L-Alanine (R07460, EC 2.8.1.7). Catalysed by cysteine desulfurase: YPTS_2128, YPTS_2967.
- Octanoic acid => [Lipoyl-carrier protein E2]-N6-octanoyl-L-lysine. ATP + Octanoic acid + Lipoyl-carrier protein E2 <=> [Lipoyl-carrier protein E2]-N6-octanoyl-L-lysine + AMP + Diphosphate (R12429, EC 6.3.1.20). Catalysed by lipoate---protein ligase: YPTS_2397.
- 7,8-Dihydrobiopterin => Tetrahydrobiopterin. Tetrahydrobiopterin + NADP+ <=> 7,8-Dihydrobiopterin + NADPH + H+ (R11765, EC 1.5.1.3). Catalysed by dihydrofolate reductase: YPTS_0652.
- THF-polyglutamate <=> THF-polyglutamate. ATP + THF-polyglutamate(n) + L-Glutamate <=> ADP + Orthophosphate + THF-polyglutamate(n+1) (R04241, EC 6.3.2.17). Catalysed by dihydrofolate synthase / folylpolyglutamate synthase: YPTS_2710.

Other genes on the map
- YPTS_0526: Sterol-binding domain protein [K24843]

The pathway described above: Biosynthesis of cofactors - Yersinia pseudotuberculosis PB1/+ (serotype 1B)
KEGG pathway ypb01240

Modules complete in this genome
- Riboflavin biosynthesis, plants and bacteria, GTP => riboflavin/FMN/FAD (M00125)
- Tetrahydrofolate biosynthesis, GTP => THF (M00126)
- Thiamine biosynthesis, prokaryotes, AIR (+ DXP/tyrosine) => TMP/TPP (M00127)
- Adenine ribonucleotide biosynthesis, IMP => ADP,ATP (M00049)
- De novo pyrimidine biosynthesis, glutamine (+ PRPP) => UMP (M00051)
- Pyrimidine ribonucleotide biosynthesis, UMP => UDP/UTP,CDP/CTP (M00052)
- NAD biosynthesis, aspartate => quinolinate => NAD (M00115)
- Menaquinone biosynthesis, chorismate (+ polyprenyl-PP) => menaquinol (M00116)
- Ubiquinone biosynthesis, prokaryotes, chorismate (+ polyprenyl-PP) => ubiquinol (M00117)
- Glutathione biosynthesis, glutamate => glutathione (M00118)
- Pantothenate biosynthesis, valine/L-aspartate => pantothenate (M00119)
- Coenzyme A biosynthesis, pantothenate => CoA (M00120)
- Heme biosynthesis, plants and bacteria, glutamate => heme (M00121)
- Biotin biosynthesis, pimeloyl-ACP/CoA => biotin (M00123)
- Pyridoxal phosphate biosynthesis, erythrose-4P => pyridoxal-P (M00124)
- Siroheme biosynthesis, glutamyl-tRNA => siroheme (M00846)
- Lipoic acid biosynthesis, plants and bacteria, octanoyl-ACP => dihydrolipoyl-E2/H (M00881)
- Molybdenum cofactor biosynthesis, GTP => molybdenum cofactor (M00880)
- Ubiquinone biosynthesis, O2-independent, prokaryotes, chorismate (+ polyprenyl-PP) => ubiquinol (M00989)
